L-isoleucine biosynthesis V in an organism or community that the file does not name
Subsystem of MGYG000311580.gff (ParkinsonLab/ChickenGIT_modeling), a genome-scale metabolic model of an organism or community that the file does not name. It holds 6 reactions and 1 gene.

1. Acetate:CoA ligase (AMP-forming) (rxn00175_c0), EC 6.2.1.1
   ATP + CoA + Acetate -> H+ + AMP + PPi + Acetyl-CoA  (cytosol)

2. ATP:acetate adenylyltransferase (rxn00226_c0), EC 6.2.1.1
   ATP + Acetate -> PPi + Acetyl adenylate  (cytosol)

3. acetyl adenylate:CoA acetyltransferase (rxn00176_c0), EC 6.2.1.1
   CoA + Acetyl adenylate -> H+ + AMP + Acetyl-CoA  (cytosol)

4. L-Leucine:2-oxoglutarate aminotransferase (rxn00806_c0), EC 2.6.1.42
   2-Oxoglutarate + L-Leucine <-> L-Glutamate + 4MOP  (cytosol)
   Genes: MGYG000311580_3_18042_17041

5. L-Valine:2-oxoglutarate aminotransferase (rxn00903_c0), EC 2.6.1.42
   2-Oxoglutarate + L-Valine <-> L-Glutamate + 3-Methyl-2-oxobutanoate  (cytosol)
   Genes: MGYG000311580_3_18042_17041

6. L-Isoleucine:2-oxoglutarate aminotransferase (rxn01575_c0), EC 2.6.1.42
   2-Oxoglutarate + L-Isoleucine <-> L-Glutamate + 3MOP  (cytosol)
   Genes: MGYG000311580_3_18042_17041